Citric acid cycle in Bifidobacterium animalis lactis AD011
Subsystem of AGORA2 Bifidobacterium animalis lactis AD011, a genome-scale metabolic model of Bifidobacterium animalis lactis AD011, version 2.01. It holds 14 reactions and 7 genes.

reaction | equation | compartment | EC | gene rule | PMID
Aconitase | Citrate ⇌ Isocitrate | cytosol | 4.2.1.3 | 442563.3.peg.739 | -
Isocitrate Dehydrogenase (NADP) | Isocitrate + NADP+ → 2-Oxoglutarate + CO2 + NADPH | cytosol | 1.1.1.42 | 442563.3.peg.1351 | -
Oxaloacetate synthase, reversible | Citrate + CoA + H+ ⇌ Acetyl-CoA + H2O + Oxaloacetate | cytosol | 2.3.3.1, 2.3.3.3, 4.1.3.7 | 442563.3.peg.1118 | -
Malate Dehydrogenase | L-malate + NAD+ ⇌ H+ + NADH + Oxaloacetate | cytosol | 1.1.1.299, 1.1.1.37 | - | -
phosphoenolpyruvate carboxykinase | ATP + Oxaloacetate → ADP + CO2 + Phosphoenolpyruvate | cytosol | 4.1.1.49 | - | -
succinate dehyrdogenase | FADH2 + Ubiquinone-8 ⇌ FAD + Ubiquinol-8 | cytosol | 1.3.99.1 | 442563.3.peg.1020 and 442563.3.peg.1021 | -
fumarate reductase | Fumarate + Menaquinol 8 → Menaquinone 8 + Succinate | cytosol | 1.3.99.1 | 442563.3.peg.1020 and 442563.3.peg.1021 | -
succinate dehydrogenase (irreversible) (menaquinone8) | Menaquinone 8 + Succinate → Fumarate + Menaquinol 8 | cytosol | - | 442563.3.peg.1020 and 442563.3.peg.1021 | -
fumarate reductase | 2-Demethylmenaquinol 8 + Fumarate → 2-Demethylmenaquinone 8 + Succinate | cytosol | 1.3.99.1 | 442563.3.peg.1020 and 442563.3.peg.1021 | -
succinate dehydrogenase | FAD + Succinate ⇌ FADH2 + Fumarate | cytosol | 1.3.5.2 | 442563.3.peg.1020 and 442563.3.peg.1021 | -
fumarate reductase | Fumarate + Ubiquinol-8 → Ubiquinone-8 + Succinate | cytosol | 1.3.99.1 | - | -
succinate dehydrogenase (irreversible) | Ubiquinone-8 + Succinate → Fumarate + Ubiquinol-8 | cytosol | 1.3.5.2 | 442563.3.peg.1020 and 442563.3.peg.1021 | -
Fumarase | Fumarate + H2O ⇌ L-malate | cytosol | 4.2.1.2 | - | -
succinyl-CoA synthetase (ADP-forming) | ATP + CoA + Succinate ⇌ ADP + phosphate + Succinyl-CoA | cytosol | 6.2.1.5 | 442563.3.peg.1397 and 442563.3.peg.1398 | -